Inositol phosphate metabolism in Desulfotomaculum carboxydivorans (strain DSM 14880 / VKM B-2319 / CO-1-SRB)
Subsystem of Path2Models BMID000000141826, a genome-scale metabolic model of Desulfotomaculum carboxydivorans (strain DSM 14880 / VKM B-2319 / CO-1-SRB). It holds 2 reactions and 5 genes.
The model assigns no subsystems; reactions are grouped by the KEGG pathway of their KEGG reaction, so a group may be only a fragment of its pathway. Arrows are two-way because the pipeline did not curate directions.

- glycerone phosphate <=> D-glyceraldehyde 3-phosphate in the intracellular. D-glyceraldehyde-3-phosphate aldose-ketose-isomerase (EC 5.3.1.1), encoded by Desca_0127 or Desca_2510 or MetaCyc_GHXC_140_MONOMER or MetaCyc_GHXC_2597_MONOMER. KEGG R01015.
- H2O + a 1-phosphatidyl-1D-myo-inositol <=> 1,2-diacyl-sn-glycerol + 1D-myo-inositol 1-phosphate(2-) in the intracellular. 1-Phosphatidyl-D-myo-inositol inositolphosphohydrolase (EC 3.1.4.3, 4.6.1.13), encoded by Desca_0564. KEGG R03332.